Degradation of aromatic compounds - Bernardetia aquimarina
KEGG pathway ber01220
Organism: Bernardetia aquimarina (Prokaryotes > Bacteria > Bacteroidota > Bernardetia)
Genes are placed on KEGG's reference pathway by orthology. The organism may not use every step.
Only part of this genome's gene assignments is listed here.
Class: Pathway map

Reactions
2-Hydroxymuconate semialdehyde => 2-Hydroxymuconate. 2-Hydroxymuconate semialdehyde + NAD+ + H2O <=> 2-Hydroxymuconate + NADH + H+ (R02762, EC 1.2.1.85). Catalysed by aminomuconate-semialdehyde/2-hydroxymuconate-6-semialdehyde dehydrogenase: ACE193_24740.
2-Hydroxy-5-methyl-cis,cis-muconic semialdehyde => 2-Hydroxy-5-methyl-cis,cis-muconate. 2-Hydroxy-5-methyl-cis,cis-muconic semialdehyde + NAD+ + H2O <=> 2-Hydroxy-5-methyl-cis,cis-muconate + NADH + H+ (R05353, EC 1.2.1.85). Catalysed by aminomuconate-semialdehyde/2-hydroxymuconate-6-semialdehyde dehydrogenase: ACE193_24740.
